SRR9222184.asm1 (Gibbons-Lab/2021_microbiome_course_data): Selenoamino acid metabolism
Organism: an organism or community that the file does not name
4 reactions and 2 genes.
The model file names no subsystems; reactions are grouped by the subsystem or pathway that their identifiers have in BiGG, VMH, KEGG or MetaCyc, so a group may be only a fragment of its pathway.

1. Selenate adenylyltransferase (SELADT), EC 2.7.7.4
   ATP + H+ + Selenate → Adenylylselenate + Diphosphate  (cytosol)

2. Adenylyl-selenate kinase (ADSELK), EC 2.7.1.25
   Adenylylselenate + ATP → 3'-Phosphoadenylylselenate + ADP + H+  (cytosol)

3. O3-Acetyl-L-serine acetate-lyase (adding hydrogen sulfide), cytosol (ACSERL), EC 2.5.1.47
   O-Acetyl-L-serine + Selenide → Acetate + Selenocysteine  (cytosol)
   Genes: k79_42_8

4. Selenocysteine lyase (nadph) (SELCYSLY3)
   NADPH + Selenocysteine → L-Alanine + NADP+ + Selenide  (cytosol)
   Genes: k79_12_27